2702.528 (emmamglass/bacterialvaginosis_interactions): Porphyrin and chlorophyll metabolism
Organism: Gardnerella vaginalis
10 reactions and 14 genes.
The model file names no subsystems; reactions are grouped by the subsystem or pathway that their identifiers have in BiGG, VMH, KEGG or MetaCyc, so a group may be only a fragment of its pathway.
Identifiers like lrr:N134_08570 are KEGG genes, often of other species, which seem to stand in for this genome's matching genes.

1. FCLT (rxn30378_c), EC 4.99.1.1
   Protoporphyrin + Fe2+ <-> Heme + 2 H+  (cytosol)
   Genes: lrr:N134_08570

2. adenosylcobyric acid synthase (glutamine-hydrolysing) (rxn03540_c), EC 6.3.5.10
   Adenosyl cobyrinate diamide + 4 H2O + 4 ATP + 4 L-Glutamine <-> Adenosylcobyric acid + 4 ADP + 4 Phosphate + 4 L-Glutamate + 4 H+  (cytosol)
   Genes: mfv:Mfer_0413 or dor:Desor_2793

3. CobT (rxn38087_c), EC 2.4.2.21
   Dimethylbenzimidazole + Nicotinate ribonucleotide <-> H+ + Niacin + alpha-Ribazole 5'-phosphate  (cytosol)
   Genes: bpl:BURPS1106A_1037

4. alpha-ribazole 5-phosphate phosphatase (rxn03150_c), EC 3.1.3.73
   alpha-Ribazole 5'-phosphate + H2O -> alpha-Ribazole + Phosphate  (cytosol)
   Genes: thep:DYI95_010310 or sri:SELR_20680 or myn:MyAD_17835 or leq:BCB68_03430

5. Anaerobic Cobalt Chelatase (rxn37661_c), EC 4.99.1.3
   Co2+ + Sirohydrochlorin <-> Cobalt-precorrin 2 + 2 H+  (cytosol)
   Genes: kal:KALB_1452

6. S-Adenosyl-L-Methionine:Cobalt-Precorrin-5B (C1)-Methyltransferase (rxn07587_c), EC 2.1.1.195
   Cobalt-precorrin 5B + S-Adenosyl-L-methionine <-> Cobalt-precorrin 6 + S-Adenosyl-homocysteine + H+  (cytosol)
   Genes: fpra:CG447_11805 or pth:PTH_0951

7. (S)-4-Amino-5-oxopentanoate 4,5-aminomutase (rxn38136_c), EC 5.4.3.8
   L-Glutamate1-semialdehyde <-> 5-Aminolevulinate  (cytosol)
   Genes: nfa:NFA_14400

8. Uroporphyrinogen Iii Decarboxylase (rxn27432_c), EC 4.1.1.37
   UroporphyrinogenIII + 4 H+ -> CoproporphyrinogenIII + 4 CO2  (cytosol)
   Genes: lor:AYI71_04555

9. RXN-10642 (rxn35415_c), EC 4.1.1.37
   UroporphyrinogenI + 4 H+ -> CoproporphyrinogenI + 4 CO2  (cytosol)
   Genes: lor:AYI71_04555

10. Bilirubin:oxygen oxidoreductase (rxn01724_c), EC 1.3.3.5
   2 Bilirubin + O2 -> 2 Biliverdin + 2 H2O  (cytosol)
   Genes: pue:FV140_01735